' in Pseudomonas aeruginosa PAO1
Subsystem of Model Exported from COBRA Toolbox (medeirosfilho1/Integration-paeruginosa), a genome-scale metabolic model of Pseudomonas aeruginosa PAO1. It holds 1 reaction.
The model file names no subsystems; reactions are grouped by the subsystem or pathway that their identifiers have in BiGG, VMH, KEGG or MetaCyc, so a group may be only a fragment of its pathway.

Boundary reactions, cytoplasm, closed by default: Nicotinamide adenine dinucleotide - reduced.